Terpenoid backbone biosynthesis in Prevotella veroralis DSM 19559
Subsystem of AGORA 1.03 Prevotella veroralis DSM 19559, a genome-scale metabolic model of Prevotella veroralis DSM 19559. It holds 11 reactions and 8 genes.

1. 1-deoxy-D-xylulose 5-phosphate synthase, EC 2.2.1.7
   Glyceraldehyde 3-phosphate + proton + pyruvate → carbon dioxide + 1-deoxy-D-xylulose 5-phosphate  (cytosol)
   Genes: 1122993.3.peg.414

2. 1-deoxy-D-xylulose reductoisomerase, reversible
   1-deoxy-D-xylulose 5-phosphate + proton + Nicotinamide adenine dinucleotide phosphate - reduced ⇌ 2-C-methyl-D-erythritol 4-phosphate + Nicotinamide adenine dinucleotide phosphate  (cytosol)
   Genes: g.29670.CDS.1103

3. 2-C-methyl-D-erythritol 4-phosphate cytidylyltransferase, EC 2.7.7.60
   2-C-methyl-D-erythritol 4-phosphate + CTP + proton → 4-(cytidine 5-diphospho)-2-C-methyl-D-erythritol + Diphosphate  (cytosol)
   Genes: g.29670.CDS.1136 or g.29670.CDS.1382

4. 4-(cytidine 5-diphospho)-2-C-methyl-D-erythritol kinase, EC 2.7.1.148
   4-(cytidine 5-diphospho)-2-C-methyl-D-erythritol + ATP → 2-phospho-4-(cytidine 5-diphospho)-2-C-methyl-D-erythritol + ADP + proton  (cytosol)
   Genes: g.29670.CDS.2383

5. 2-C-methyl-D-erythritol 2,4-cyclodiphosphate synthase, EC 4.6.1.12
   2-phospho-4-(cytidine 5-diphospho)-2-C-methyl-D-erythritol → 2-C-methyl-D-erythritol 2,4-cyclodiphosphate + CMP  (cytosol)
   Genes: g.29670.CDS.952

6. 2C-methyl-D-erythritol 2,4 cyclodiphosphate dehydratase
   2-C-methyl-D-erythritol 2,4-cyclodiphosphate + Nicotinamide adenine dinucleotide - reduced → 1-hydroxy-2-methyl-2-(E)-butenyl 4-diphosphate + Water + Nicotinamide adenine dinucleotide  (cytosol)
   Genes: g.29670.CDS.782

7. 1-hydroxy-2-methyl-2-(E)-butenyl 4-diphosphate reductase (dmpp), EC 1.17.1.2
   1-hydroxy-2-methyl-2-(E)-butenyl 4-diphosphate + proton + Nicotinamide adenine dinucleotide - reduced → Dimethylallyl diphosphate + Water + Nicotinamide adenine dinucleotide  (cytosol)
   Genes: g.29670.CDS.2002

8. 4-hydroxy-3-methylbut-2-enyl diphosphate reductase (NADP), reversible
   1-hydroxy-2-methyl-2-(E)-butenyl 4-diphosphate + proton + Nicotinamide adenine dinucleotide phosphate - reduced ⇌ Dimethylallyl diphosphate + Water + Nicotinamide adenine dinucleotide phosphate  (cytosol)
   Genes: g.29670.CDS.2002

9. 1-hydroxy-2-methyl-2-(E)-butenyl 4-diphosphate reductase (ipdp), EC 1.17.1.2
   1-hydroxy-2-methyl-2-(E)-butenyl 4-diphosphate + proton + Nicotinamide adenine dinucleotide - reduced → Water + Isopentenyl diphosphate + Nicotinamide adenine dinucleotide  (cytosol)
   Genes: g.29670.CDS.2002

10. prenyl transferase
   Farnesyl diphosphate + 4 Isopentenyl diphosphate → all-trans-Heptaprenyl diphosphate + 4 Diphosphate  (cytosol)

11. isopentenyl-diphosphateNAD(P)+ oxidoreductase
   1-hydroxy-2-methyl-2-(E)-butenyl 4-diphosphate + proton + Nicotinamide adenine dinucleotide phosphate - reduced → Water + Isopentenyl diphosphate + Nicotinamide adenine dinucleotide phosphate  (cytosol)
   Genes: g.29670.CDS.2002